Hyaluronan metabolism in Bacteroides cellulosilyticus DSM 14838
Subsystem of Bacteroides cellulosilyticus DSM 14838 (cgj-tang/MAMBO_MCMC_run), a genome-scale metabolic model of Bacteroides cellulosilyticus DSM 14838. It holds 3 reactions.
The model file names no subsystems; reactions are grouped by the subsystem or pathway that their identifiers have in BiGG, VMH, KEGG or MetaCyc, so a group may be only a fragment of its pathway.

1. beta-glucuronidase, hyaluronan degradation, EC 3.2.1.31
   H2O + hyaluronan → D-glucuronate + hyaluronan degradation product 1  (extracellular)

2. beta-N-acetylhexosaminidase, hyaluronan degradation, EC 3.2.1.52
   H2O + hyaluronan degradation product 1 → N-acetyl-D-glucosamine + hyaluronan biosynthesis, precursor 1  (extracellular)

3. beta-glucuronidase, hyaluronan degradation, EC 3.2.1.31
   2 H2O + hyaluronan biosynthesis, precursor 1 → N-acetyl-D-glucosamine + D-glucuronate  (extracellular)